# Cardiolipin Biosynthesis CL(13:0/i-14:0/17:0/20:0) (PW273630)

Organism: Mus musculus
Category: Metabolic
Propagated by homology from PW199130

## Description
Cardiolipin (CL) is an important component of the inner mitochondrial membrane where it constitutes about 20% of the total lipid composition. It is essential for the optimal function of numerous enzymes that are involved in mitochondrial energy metabolism (Wikipedia). Cardiolipin biosynthesis occurs mainly in the mitochondria, but there also exists an alternative synthesis route for CDP-diacylglycerol that takes place in the endoplasmic reticulum. This second route may supplement this pathway. All membrane-localized enzymes are coloured dark green in the image. First, dihydroxyacetone phosphate (or glycerone phosphate) from glycolysis is used by the cytosolic enzyme glycerol-3-phosphate dehydrogenase [NAD(+)] to synthesize sn-glycerol 3-phosphate. Second, the mitochondrial outer membrane enzyme glycerol-3-phosphate acyltransferase esterifies an acyl-group to the sn-1 position of sn-glycerol 3-phosphate to form 1-acyl-sn-glycerol 3-phosphate (lysophosphatidic acid or LPA). Third, the enzyme 1-acyl-sn-glycerol-3-phosphate acyltransferase converts LPA into phosphatidic acid (PA or 1,2-diacyl-sn-glycerol 3-phosphate) by esterifying an acyl-group to the sn-2 position of the glycerol backbone. PA is then transferred to the inner mitochondrial membrane to continue cardiolipin synthesis. Fourth, magnesium-dependent phosphatidate cytidylyltransferase catalyzes the conversion of PA into CDP-diacylglycerol. Fifth, CDP-diacylglycerol--glycerol-3-phosphate 3-phosphatidyltransferase synthesizes phosphatidylglycerophosphate (PGP). Sixth, phosphatidylglycerophosphatase and protein-tyrosine phosphatase dephosphorylates PGP to form phosphatidylglycerol (PG). Last, cardiolipin synthase catalyzes the synthesis of cardiolipin by transferring a phosphatidyl group from a second CDP-diacylglycerol to PG. It requires a divalent metal cation cofactor.

## Proteins
Glycerol-3-phosphate dehydrogenase [NAD(+)], cytoplasmic (Gpd1, P13707); Glycerol-3-phosphate dehydrogenase [NAD(+)], cytoplasmic (Gpd1, Q5DTS5); 1-Acyl-sn-glycerol-3-phosphate acyltransferase epsilon (Agpat5, Q9D1E8); 1-acyl-sn-glycerol-3-phosphate acyltransferase epsilon (Agpat5, Q8CGN6); Phosphatidate cytidylyltransferase 2 (Cds2, Q99L43); Phosphatidate cytidylyltransferase 2 (Cds2, Q6NSU1); CDP-diacylglycerol--glycerol-3-phosphate 3-phosphatidyltransferase, mitochondrial (Pgs1, Q8BHF7); CDP-diacylglycerol--glycerol-3-phosphate 3-phosphatidyltransferase, mitochondrial (Pgs1, Q8R4R7); Phosphatidylglycerophosphatase and protein-tyrosine phosphatase 1 (Ptpmt1, Q66GT5); Phosphatidylglycerophosphatase and protein-tyrosine phosphatase 1 (Ptpmt1, Q9D622); Glycerol-3-phosphate acyltransferase

## Genes in the diagram
Gpam

## Metabolites
Coenzyme A; Cytidine monophosphate; Cytidine triphosphate; Dihydroxyacetone phosphate; Glycerol 3-phosphate; Hydrogen Ion; Isotetradecanoyl-CoA; NAD; NADH; PG(16:0/16:0); Phosphate; Pyrophosphate; Tridecanoyl-CoA; Water

## Reactions among these elements
1. Dihydroxyacetone phosphate + NADH => Glycerol 3-phosphate + NAD; catalyst: Glycerol-3-phosphate dehydrogenase [NAD(+)], cytoplasmic (Gpd1)